Inositol phosphate metabolism in Leadbetterella byssophila DSM 17132
Subsystem of KBase model GCF_000166395.1, a genome-scale metabolic model of Leadbetterella byssophila DSM 17132. It holds 5 reactions and 4 genes.
The model file names no subsystems; reactions are grouped by the subsystem or pathway that their identifiers have in BiGG, VMH, KEGG or MetaCyc, so a group may be only a fragment of its pathway.

- H2O + Inositol 1-phosphate -> Phosphate + L-Inositol in the cytosol. 1D-myo-Inositol 1-phosphate phosphohydrolase (EC 3.1.3.25), encoded by LBYS_RS04990. KEGG R01185.
- H2O + Inositol 4-phosphate -> Phosphate + L-Inositol in the cytosol. 1D-myo-Inositol 4-phosphate phosphohydrolase (EC 3.1.3.25), encoded by LBYS_RS04990. KEGG R01186.
- 2-Inosose -> H2O + DKDI in the cytosol. 2,4,6/3,5-Pentahydroxycyclohexanone hydro-lyase (EC 4.2.1.44), encoded by LBYS_RS00100. KEGG R02782.
- H2O + DKDI -> H+ + 5-Deoxy glucuronic acid in the cytosol. 3D-(3,5/4)-Trihydroxycyclohexane-1,2-dione acylhydrolase (decyclizing) (EC 3.7.1.-, 3.7.1.22), encoded by LBYS_RS00085. KEGG R08603.
- 5-Deoxy glucuronic acid <-> DKH in the cytosol. 5-Deoxy-glucuranate isomerase (EC 5.3.1.-), encoded by LBYS_RS00075. KEGG R08503.